One subsystem of AGORA2 Bifidobacterium breve UCC2003 NCIMB8807, a genome-scale metabolic model of Bifidobacterium breve UCC2003 NCIMB8807, version 2.01: 13 reactions and 10 genes.

1. 4-amino-5-hydroxymethyl-2-methylpyrimidine synthetase
   5-amino-1-(5-phospho-D-ribosyl)imidazole + Water -> 4-Amino-5-hydroxymethyl-2-methylpyrimidine + glycolaldehyde + 0.5 O2 + hydrogenphosphate  (cytosol)
   Genes: 326426.7.peg.1426
   MetaNetX MNXR80464

2. 4-amino-2-methyl-5-phosphomethylpyrimidine synthetase
   5-amino-1-(5-phospho-D-ribosyl)imidazole + Water + Nicotinamide adenine dinucleotide -> 4-Amino-2-methyl-5-phosphomethylpyrimidine + 2 Formate + 3 proton + Nicotinamide adenine dinucleotide - reduced  (cytosol)
   MetaNetX MNXR68362

3. phosphomethylpyrimidine kinase, EC 2.7.4.7
   4-Amino-2-methyl-5-phosphomethylpyrimidine + ATP -> 2-Methyl-4-amino-5-hydroxymethylpyrimidine diphosphate + ADP  (cytosol)
   Genes: 326426.4.1410_18.peg
   MetaNetX MNXR69768

4. thiamine-phosphate diphosphorylase, EC 2.5.1.3
   2-Methyl-4-amino-5-hydroxymethylpyrimidine diphosphate + 4-Methyl-5-(2-phosphoethyl)-thiazole + proton -> Diphosphate + Thiamin monophosphate  (cytosol)
   Genes: 326426.7.peg.1426
   MetaNetX MNXR55960

5. Thiamin Phosphatase, EC 3.1.3.1, 3.1.3.100, 3.1.3.2
   Water + Thiamin monophosphate -> hydrogenphosphate + Thiamin  (cytosol)
   KEGG R02135; MetaNetX MNXR104823

6. Thiamin Pyrophosphokinase (Ec 2.7.6.2)
   ATP + Thiamin -> AMP + proton + Thiamine diphosphate  (cytosol)
   Genes: 326426.7.peg.1342
   KEGG R00619; MetaNetX MNXR104886

7. thiamine kinase, EC 2.7.1.89
   ATP + Thiamin -> ADP + proton + Thiamin monophosphate  (cytosol)

8. thiamine-phosphate kinase, EC 2.7.4.16
   ATP + Thiamin monophosphate -> ADP + Thiamine diphosphate  (cytosol)

9. Thiamine-phosphate diphosphorylase
   2-Methyl-4-amino-5-hydroxymethylpyrimidine diphosphate + 4-Methyl-5-[2-(phosphonooxy)ethyl]-1,3-thiazole-2-carboxylate + 2 proton <-> Carbon dioxide + Diphosphate + Thiamin monophosphate  (cytosol)
   Genes: 326426.4.1408_16_5.peg

10. 4-amino-2-methyl-5-phosphomethylpyrimidine synthetase
   5-amino-1-(5-phospho-D-ribosyl)imidazole + S-Adenosyl-L-methionine -> 4-Amino-2-methyl-5-phosphomethylpyrimidine + carbon monoxide + 5-Deoxyadenosine + Formate + 2 proton + L-methionine  (cytosol)
   Genes: 326426.4.1408_16_5.peg

11. Thiazole synthase
   1-deoxy-D-xylulose 5-phosphate + Iminoglycine + Thiocarboxy-[ThiS protein] <-> 2-[(2R,5Z)-2-Carboxy-4-methylthiazol-5(2H)-ylidene]ethyl phosphate + 2 Water + proton + [ThiS protein]  (cytosol)
   Genes: 326426.4.754.peg

12. hydroxyethylthiazole kinase, EC 2.7.1.50
   4-Methyl-5-(2-hydroxyethyl)-thiazole + ATP -> 4-Methyl-5-(2-phosphoethyl)-thiazole + ADP + proton  (cytosol)
   Genes: 326426.7.peg.1425
   MetaNetX MNXR2946

13. thiazole phosphate synthesis
   ATP + L-cysteine + 1-deoxy-D-xylulose 5-phosphate + L-tyrosine -> 4-Hydroxy-benzyl alcohol + 4-Methyl-5-(2-phosphoethyl)-thiazole + L-alanine + AMP + Carbon dioxide + Water + proton + Diphosphate  (cytosol)
   Genes: 326426.7.peg.773 and 326426.7.peg.772 and 326426.7.peg.1327 and 326426.7.peg.771
   MetaNetX MNXR69971

Genes: 326426.7.peg.1426, 326426.4.1408_16_5.peg, 326426.4.754.peg, 326426.7.peg.1425, 326426.4.1410_18.peg, 326426.7.peg.773, 326426.7.peg.772, 326426.7.peg.1327, 326426.7.peg.771, 326426.7.peg.1342

Subsystem: Thiamine metabolism